One subsystem of Escherichia coli 042 (maitevs/proyecto_redes), a genome-scale metabolic model of Escherichia coli 042: 895 reactions (part 3 of 4).
The model file names no subsystems; reactions are grouped by the subsystem or pathway that their identifiers have in BiGG, VMH, KEGG or MetaCyc, so a group may be only a fragment of its pathway.

465. Carboxycelecoxib diffusion extracellular to periplasm
   Carboxycelecoxib [extracellular] <=> Carboxycelecoxib [periplasm]

466. Celecoxib Glucuronide diffusion extracellular to periplasm
   Celecoxib Glucuronide [extracellular] <=> Celecoxib Glucuronide [periplasm]

467. Glucuronate transport in via proton symport Celecoxib Glucuronide, periplasmatic
   Celecoxib Glucuronide [periplasm] + H+ [periplasm] => Celecoxib Glucuronide [cytosol] + H+ [cytosol]

468. Beta-glucuronidase reaction product export Celecoxib, periplasmatic
   Celecoxib [cytosol] => Celecoxib [periplasm]

469. Celecoxib diffusion extracellular to periplasm
   Celecoxib [extracellular] <=> Celecoxib [periplasm]

470. Beta-glucuronidase reaction product export Clopidogrel Carboxylic Acid, periplasmatic
   Clopidogrel Carboxylic Acid [cytosol] => Clopidogrel Carboxylic Acid [periplasm]

471. Clopidogrel Carboxylic Acid diffusion extracellular to periplasm
   Clopidogrel Carboxylic Acid [extracellular] <=> Clopidogrel Carboxylic Acid [periplasm]

472. Clopidogrel Acyl-Beta-D-Glucuronide diffusion extracellular to periplasm
   Clopidogrel Acyl-Beta-D-glucuronide [extracellular] <=> Clopidogrel Acyl-Beta-D-glucuronide [periplasm]

473. Glucuronate transport in via proton symport Clopidogrel Acyl-Beta-D-Glucuronide, periplasmatic
   Clopidogrel Acyl-Beta-D-glucuronide [periplasm] + H+ [periplasm] => Clopidogrel Acyl-Beta-D-glucuronide [cytosol] + H+ [cytosol]

474. Beta-glucuronidase reaction product export cerivastatin-M1, periplasmatic
   Cerivastatin-M1 [cytosol] => Cerivastatin-M1 [periplasm]

475. Cerivastatin-M1 diffusion extracellular to periplasm
   Cerivastatin-M1 [extracellular] <=> Cerivastatin-M1 [periplasm]

476. Beta-glucuronidase reaction product export cerivastatin-M23, periplasmatic
   Cerivastatin-M23 [cytosol] => Cerivastatin-M23 [periplasm]

477. Cerivastatin-M23 diffusion extracellular to periplasm
   Cerivastatin-M23 [extracellular] <=> Cerivastatin-M23 [periplasm]

478. Cerivastatin-M1-glucuronide diffusion extracellular to periplasm
   Cerivastatin-M1-glucuronide [extracellular] <=> Cerivastatin-M1-glucuronide [periplasm]

479. Glucuronate transport in via proton symport cerivastatin-M1-glucuronide, periplasmatic
   Cerivastatin-M1-glucuronide [periplasm] + H+ [periplasm] => Cerivastatin-M1-glucuronide [cytosol] + H+ [cytosol]

480. Cerivastatin-M23-glucuronide diffusion extracellular to periplasm
   Cerivastatin-M23-glucuronide [extracellular] <=> Cerivastatin-M23-glucuronide [periplasm]

481. Glucuronate transport in via proton symport cerivastatin-M23-glucuronide, periplasmatic
   Cerivastatin-M23-glucuronide [periplasm] + H+ [periplasm] => Cerivastatin-M23-glucuronide [cytosol] + H+ [cytosol]

482. Deaminated Amiodarone Glucuronide (M14) diffusion extracellular to periplasm
   Deaminated Amiodarone Glucuronide (M14) [extracellular] <=> Deaminated Amiodarone Glucuronide (M14) [periplasm]

483. Glucuronate transport in via proton symport Deaminated Amiodarone Glucuronide (M14), periplasmatic
   Deaminated Amiodarone Glucuronide (M14) [periplasm] + H+ [periplasm] => Deaminated Amiodarone Glucuronide (M14) [cytosol] + H+ [cytosol]

484. Beta-glucuronidase reaction product export Deaminated Amiodarone (M5), periplasmatic
   Deaminated Amiodarone (M5) [cytosol] => Deaminated Amiodarone (M5) [periplasm]

485. Deaminated Amiodarone (M5) diffusion extracellular to periplasm
   Deaminated Amiodarone (M5) [extracellular] <=> Deaminated Amiodarone (M5) [periplasm]

486. Diclofenac Acyl Glucuronide diffusion extracellular to periplasm
   Diclofenac Acyl Glucuronide [extracellular] <=> Diclofenac Acyl Glucuronide [periplasm]

487. Glucuronate transport in via proton symport Diclofenac Acyl Glucuronide, periplasmatic
   Diclofenac Acyl Glucuronide [periplasm] + H+ [periplasm] => Diclofenac Acyl Glucuronide [cytosol] + H+ [cytosol]

488. Beta-glucuronidase reaction product export Diclofenac, periplasmatic
   Diclofenac [cytosol] => Diclofenac [periplasm]

489. Diclofenac diffusion extracellular to periplasm
   Diclofenac [extracellular] <=> Diclofenac [periplasm]

490. Di-N-Desethylamiodarone Glucuronide Conjugate (DDEA_Glc)  diffusion extracellular to periplasm
   Di-N-desethylamiodarone Glucuronide Conjugate (DDEA-Glc) [extracellular] <=> Di-N-desethylamiodarone Glucuronide Conjugate (DDEA-Glc) [periplasm]

491. Glucuronate transport in via proton symport Di-N-Desethylamiodarone Glucuronide Conjugate (DDEA_Glc), periplasmatic
   Di-N-desethylamiodarone Glucuronide Conjugate (DDEA-Glc) [periplasm] + H+ [periplasm] => Di-N-desethylamiodarone Glucuronide Conjugate (DDEA-Glc) [cytosol] + H+ [cytosol]

492. Beta-glucuronidase reaction product export Di-N-Desethylamiodarone (DDEA), periplasmatic
   Di-N-desethylamiodarone (DDEA) [cytosol] => Di-N-desethylamiodarone (DDEA) [periplasm]

493. Di-N-Desethylamiodarone (DDEA)  diffusion extracellular to periplasm
   Di-N-desethylamiodarone (DDEA) [extracellular] <=> Di-N-desethylamiodarone (DDEA) [periplasm]

494. Desmethylastemozole Glucuronide diffusion extracellular to periplasm
   Desmethylastemozole Glucuronide [extracellular] <=> Desmethylastemozole Glucuronide [periplasm]

495. Glucuronate transport in via proton symport Desmethylastemozole Glucuronide, periplasmatic
   Desmethylastemozole Glucuronide [periplasm] + H+ [periplasm] => Desmethylastemozole Glucuronide [cytosol] + H+ [cytosol]

496. Beta-glucuronidase reaction product export Desmethylastemizole, periplasmatic
   Desmethylastemizole [cytosol] => Desmethylastemizole [periplasm]

497. Desmethylastemizole diffusion extracellular to periplasm
   Desmethylastemizole [extracellular] <=> Desmethylastemizole [periplasm]

498. Digoxin 16-Glucuronide diffusion extracellular to periplasm
   Digoxin 16-Glucuronide [extracellular] <=> Digoxin 16-Glucuronide [periplasm]

499. Glucuronate transport in via proton symport Digoxin 16-Glucuronide, periplasmatic
   Digoxin 16-Glucuronide [periplasm] + H+ [periplasm] => Digoxin 16-Glucuronide [cytosol] + H+ [cytosol]

500. Beta-glucuronidase reaction product export Digoxin, periplasmatic
   Digoxin [cytosol] => Digoxin [periplasm]

501. Digoxin diffusion extracellular to periplasm
   Digoxin [extracellular] <=> Digoxin [periplasm]

502. Deleobuvir Glucuronide diffusion extracellular to periplasm
   Deleobuvir Glucuronide [extracellular] <=> Deleobuvir Glucuronide [periplasm]

503. Glucuronate transport in via proton symport Deleobuvir Glucuronide, periplasmatic
   Deleobuvir Glucuronide [periplasm] + H+ [periplasm] => Deleobuvir Glucuronide [cytosol] + H+ [cytosol]

504. Beta-glucuronidase reaction product export Deleobuvir, periplasmatic
   Deleobuvir [cytosol] => Deleobuvir [periplasm]

505. Deleobuvir diffusion extracellular to periplasm
   Deleobuvir [extracellular] <=> Deleobuvir [periplasm]

506. Beta-glucuronidase reaction product export 5-O-Desmethyl Donepezil, periplasmatic
   5-O-Desmethyl Donepezil [cytosol] => 5-O-Desmethyl Donepezil [periplasm]

507. 5-O-Desmethyl Donepezil diffusion extracellular to periplasm
   5-O-Desmethyl Donepezil [extracellular] <=> 5-O-Desmethyl Donepezil [periplasm]

508. Beta-glucuronidase reaction product export 6-O-Desmethyldonepezil, periplasmatic
   6-O-Desmethyldonepezil [cytosol] => 6-O-Desmethyldonepezil [periplasm]

509. 6-O-Desmethyldonepezil diffusion extracellular to periplasm
   6-O-Desmethyldonepezil [extracellular] <=> 6-O-Desmethyldonepezil [periplasm]

510. Donepezil Metabolite M11 diffusion extracellular to periplasm
   Donepezil Metabolite M11 [extracellular] <=> Donepezil Metabolite M11 [periplasm]

511. Glucuronate transport in via proton symport Donepezil Metabolite M11, periplasmatic
   Donepezil Metabolite M11 [periplasm] + H+ [periplasm] => Donepezil Metabolite M11 [cytosol] + H+ [cytosol]

512. Donepezil Metabolite M12 diffusion extracellular to periplasm
   Donepezil Metabolite M12 [extracellular] <=> Donepezil Metabolite M12 [periplasm]

513. Glucuronate transport in via proton symport Donepezil Metabolite M12, periplasmatic
   Donepezil Metabolite M12 [periplasm] + H+ [periplasm] => Donepezil Metabolite M12 [cytosol] + H+ [cytosol]

514. Donepezil Metabolite M13 diffusion extracellular to periplasm
   Donepezil Metabolite M13 [extracellular] <=> Donepezil Metabolite M13 [periplasm]

515. Glucuronate transport in via proton symport Donepezil Metabolite M13, periplasmatic
   Donepezil Metabolite M13 [periplasm] + H+ [periplasm] => Donepezil Metabolite M13 [cytosol] + H+ [cytosol]

516. Donepezil Metabolite M14 diffusion extracellular to periplasm
   Donepezil Metabolite M14 [extracellular] <=> Donepezil Metabolite M14 [periplasm]

517. Glucuronate transport in via proton symport Donepezil Metabolite M14, periplasmatic
   Donepezil Metabolite M14 [periplasm] + H+ [periplasm] => Donepezil Metabolite M14 [cytosol] + H+ [cytosol]

518. Beta-glucuronidase reaction product export Donepezil Metabolite M9, periplasmatic
   Donepezil Metabolite M9 [cytosol] => Donepezil Metabolite M9 [periplasm]

519. Donepezil Metabolite M9 diffusion extracellular to periplasm
   Donepezil Metabolite M9 [extracellular] <=> Donepezil Metabolite M9 [periplasm]

520. Etravarine Dihydroxylated Glucuronide diffusion extracellular to periplasm
   Etravarine Dihydroxylated Glucuronide [extracellular] <=> Etravarine Dihydroxylated Glucuronide [periplasm]

521. Glucuronate transport in via proton symport Etravarine Dihydroxylated Glucuronide, periplasmatic
   Etravarine Dihydroxylated Glucuronide [periplasm] + H+ [periplasm] => Etravarine Dihydroxylated Glucuronide [cytosol] + H+ [cytosol]

522. Beta-glucuronidase reaction product export Etravarine Dihydroxylated (M4  M5  M6), periplasmatic
   Etravarine Dihydroxylated (M4, M5, M6) [cytosol] => Etravarine Dihydroxylated (M4, M5, M6) [periplasm]

523. Etravarine Dihydroxylated (M4, M5, M6) diffusion extracellular to periplasm
   Etravarine Dihydroxylated (M4, M5, M6) [extracellular] <=> Etravarine Dihydroxylated (M4, M5, M6) [periplasm]

524. Dihydroxyvoriconazole Glucuronide diffusion extracellular to periplasm
   Dihydroxyvoriconazole Glucuronide [extracellular] <=> Dihydroxyvoriconazole Glucuronide [periplasm]

525. Glucuronate transport in via proton symport Dihydroxyvoriconazole Glucuronide, periplasmatic
   Dihydroxyvoriconazole Glucuronide [periplasm] + H+ [periplasm] => Dihydroxyvoriconazole Glucuronide [cytosol] + H+ [cytosol]

526. Beta-glucuronidase reaction product export Dihydroxyvoriconazole, periplasmatic
   Dihydroxyvoriconazole [cytosol] => Dihydroxyvoriconazole [periplasm]

527. Dihydroxyvoriconazole diffusion extracellular to periplasm
   Dihydroxyvoriconazole [extracellular] <=> Dihydroxyvoriconazole [periplasm]

528. Dextrorphan O-Glucuronide diffusion extracellular to periplasm
   Dextrorphan O-Glucuronide [extracellular] <=> Dextrorphan O-Glucuronide [periplasm]

529. Glucuronate transport in via proton symport Dextrorphan O-Glucuronide, periplasmatic
   Dextrorphan O-Glucuronide [periplasm] + H+ [periplasm] => Dextrorphan O-Glucuronide [cytosol] + H+ [cytosol]

530. Beta-glucuronidase reaction product export Dextrorphan, periplasmatic
   Dextrorphan [cytosol] => Dextrorphan [periplasm]

531. Dextrorphan diffusion extracellular to periplasm
   Dextrorphan [extracellular] <=> Dextrorphan [periplasm]

532. Efavirenz Glucuronide diffusion extracellular to periplasm
   Efavirenz Glucuronide [extracellular] <=> Efavirenz Glucuronide [periplasm]

533. Glucuronate transport in via proton symport Efavirenz Glucuronide, periplasmatic
   Efavirenz Glucuronide [periplasm] + H+ [periplasm] => Efavirenz Glucuronide [cytosol] + H+ [cytosol]

534. Beta-glucuronidase reaction product export Efavirenz, periplasmatic
   Efavirenz [cytosol] => Efavirenz [periplasm]

535. Efavirenz diffusion extracellular to periplasm
   Efavirenz [extracellular] <=> Efavirenz [periplasm]

536. Eltrombopag Glucuronide (M2) diffusion extracellular to periplasm
   Eltrombopag Glucuronide (M2) [extracellular] <=> Eltrombopag Glucuronide (M2) [periplasm]

537. Glucuronate transport in via proton symport Eltrombopag Glucuronide (M2), periplasmatic
   Eltrombopag Glucuronide (M2) [periplasm] + H+ [periplasm] => Eltrombopag Glucuronide (M2) [cytosol] + H+ [cytosol]

538. Eltrombopag M3 (Glucuronide Conjugate) diffusion extracellular to periplasm
   Eltrombopag M3 (Glucuronide Conjugate) [extracellular] <=> Eltrombopag M3 (Glucuronide Conjugate) [periplasm]

539. Glucuronate transport in via proton symport Eltrombopag M3 (Glucuronide Conjugate), periplasmatic
   Eltrombopag M3 (Glucuronide Conjugate) [periplasm] + H+ [periplasm] => Eltrombopag M3 (Glucuronide Conjugate) [cytosol] + H+ [cytosol]

540. Eltrombopag M4 (Glucuronide Conjugate) diffusion extracellular to periplasm
   Eltrombopag M4 (Glucuronide Conjugate) [extracellular] <=> Eltrombopag M4 (Glucuronide Conjugate) [periplasm]

541. Glucuronate transport in via proton symport Eltrombopag M4 (Glucuronide Conjugate), periplasmatic
   Eltrombopag M4 (Glucuronide Conjugate) [periplasm] + H+ [periplasm] => Eltrombopag M4 (Glucuronide Conjugate) [cytosol] + H+ [cytosol]

542. Beta-glucuronidase reaction product export Eltrombopag, periplasmatic
   Eltrombopag [cytosol] => Eltrombopag [periplasm]

543. Eltrombopag diffusion extracellular to periplasm
   Eltrombopag [extracellular] <=> Eltrombopag [periplasm]

544. 17beta-estradiol 3-glucosiduronic acid diffusion extracellular to periplasm
   17beta-estradiol 3-glucosiduronic acid [extracellular] <=> 17beta-estradiol 3-glucosiduronic acid [periplasm]

545. Glucuronate transport in via proton symport estradiol-17-glucuronide, periplasmatic
   17beta-estradiol 3-glucosiduronic acid [periplasm] + H+ [periplasm] => 17beta-estradiol 3-glucosiduronic acid [cytosol] + H+ [cytosol]

546. Beta-glucuronidase reaction product export estradiol, periplasmatic
   Estradiol [cytosol] => Estradiol [periplasm]

547. Estradiol diffusion extracellular to periplasm
   Estradiol [extracellular] <=> Estradiol [periplasm]

548. 16-Glucuronide-estriol diffusion extracellular to periplasm
   16-Glucuronide-estriol [extracellular] <=> 16-Glucuronide-estriol [periplasm]

549. Glucuronate transport in via proton symport estriol-16-glucuronide, periplasmatic
   16-Glucuronide-estriol [periplasm] + H+ [periplasm] => 16-Glucuronide-estriol [cytosol] + H+ [cytosol]

550. Beta-glucuronidase reaction product export estriol, periplasmatic
   Estriol [cytosol] => Estriol [periplasm]

551. Estriol diffusion extracellular to periplasm
   Estriol [extracellular] <=> Estriol [periplasm]

552. Estrone 3-glucosiduronic acid diffusion extracellular to periplasm
   Estrone 3-glucosiduronic acid [extracellular] <=> Estrone 3-glucosiduronic acid [periplasm]

553. Glucuronate transport in via proton symport Estrone-3-glucuronide, periplasmatic
   Estrone 3-glucosiduronic acid [periplasm] + H+ [periplasm] => Estrone 3-glucosiduronic acid [cytosol] + H+ [cytosol]

554. Estrone diffusion extracellular to periplasm
   Estrone [extracellular] <=> Estrone [periplasm]

555. Beta-glucuronidase reaction product export estrone, periplasmatic
   Estrone [cytosol] => Estrone [periplasm]

556. Ezetimibe Glucuronide diffusion extracellular to periplasm
   Ezetimibe Glucuronide [extracellular] <=> Ezetimibe Glucuronide [periplasm]

557. Glucuronate transport in via proton symport Ezetimibe Glucuronide, periplasmatic
   Ezetimibe Glucuronide [periplasm] + H+ [periplasm] => Ezetimibe Glucuronide [cytosol] + H+ [cytosol]

558. Beta-glucuronidase reaction product export Ezetimibe, periplasmatic
   Ezetimibe [cytosol] => Ezetimibe [periplasm]

559. Ezetimibe diffusion extracellular to periplasm
   Ezetimibe [extracellular] <=> Ezetimibe [periplasm]

560. Fluvstatin-glucuronide diffusion extracellular to periplasm
   Fluvstatin-glucuronide [extracellular] <=> Fluvstatin-glucuronide [periplasm]

561. Glucuronate transport in via proton symport fluvstatin-glucuronide, periplasmatic
   Fluvstatin-glucuronide [periplasm] + H+ [periplasm] => Fluvstatin-glucuronide [cytosol] + H+ [cytosol]

562. Des-isopropyl-dihydro-fluvastatin-tetranor-glucuronide diffusion extracellular to periplasm
   Des-isopropyl-dihydro-fluvastatin-tetranor-glucuronide [extracellular] <=> Des-isopropyl-dihydro-fluvastatin-tetranor-glucuronide [periplasm]

563. Glucuronate transport in via proton symport des-isopropyl-dihydro-fluvastatin-tetranor-glucuronide, periplasmatic
   Des-isopropyl-dihydro-fluvastatin-tetranor-glucuronide [periplasm] + H+ [periplasm] => Des-isopropyl-dihydro-fluvastatin-tetranor-glucuronide [cytosol] + H+ [cytosol]

564. Beta-glucuronidase reaction product export des-isopropyl-dihydro-fluvastatin-tetranor, periplasmatic
   Des-isopropyl-dihydro-fluvastatin-tetranor [cytosol] => Des-isopropyl-dihydro-fluvastatin-tetranor [periplasm]

565. Des-isopropyl-dihydro-fluvastatin-tetranor diffusion extracellular to periplasm
   Des-isopropyl-dihydro-fluvastatin-tetranor [extracellular] <=> Des-isopropyl-dihydro-fluvastatin-tetranor [periplasm]

566. Beta-glucuronidase reaction product export fluvastatin, periplasmatic
   Fluvastatin [cytosol] => Fluvastatin [periplasm]

567. Fluvastatin diffusion extracellular to periplasm
   Fluvastatin [extracellular] <=> Fluvastatin [periplasm]

568. Glucuronide-conjugate of 3-methoxy-acetaminophen diffusion extracellular to periplasm
   Glucuronide-conjugate of 3-methoxy-acetaminophen [extracellular] <=> Glucuronide-conjugate of 3-methoxy-acetaminophen [periplasm]

569. Glucuronate transport in via proton symport glucuronide-conjugate of 3-methoxy-acetaminophen, periplasmatic
   Glucuronide-conjugate of 3-methoxy-acetaminophen [periplasm] + H+ [periplasm] => Glucuronide-conjugate of 3-methoxy-acetaminophen [cytosol] + H+ [cytosol]

570. Galantamine Glucuronide diffusion extracellular to periplasm
   Galantamine Glucuronide [extracellular] <=> Galantamine Glucuronide [periplasm]

571. Glucuronate transport in via proton symport Galantamine Glucuronide, periplasmatic
   Galantamine Glucuronide [periplasm] + H+ [periplasm] => Galantamine Glucuronide [cytosol] + H+ [cytosol]

572. Beta-glucuronidase reaction product export Galantamine, periplasmatic
   Galantamine [cytosol] => Galantamine [periplasm]

573. Galantamine diffusion extracellular to periplasm
   Galantamine [extracellular] <=> Galantamine [periplasm]

574. Gemfibrozil 1-O-Beta-Glucuronide diffusion extracellular to periplasm
   Gemfibrozil 1-O-Beta-Glucuronide [extracellular] <=> Gemfibrozil 1-O-Beta-Glucuronide [periplasm]

575. Glucuronate transport in via proton symport Gemfibrozil 1-O-Beta-Glucuronide, periplasmatic
   Gemfibrozil 1-O-Beta-Glucuronide [periplasm] + H+ [periplasm] => Gemfibrozil 1-O-Beta-Glucuronide [cytosol] + H+ [cytosol]

576. M3 Glucuronide diffusion extracellular to periplasm
   M3 Glucuronide [extracellular] <=> M3 Glucuronide [periplasm]

577. Glucuronate transport in via proton symport M3 Glucuronide, periplasmatic
   M3 Glucuronide [periplasm] + H+ [periplasm] => M3 Glucuronide [cytosol] + H+ [cytosol]

578. Beta-glucuronidase reaction product export Gemfibrozil M3 (Benzoic Acid Metabolite), periplasmatic
   Gemfibrozil M3 (Benzoic Acid Metabolite) [cytosol] => Gemfibrozil M3 (Benzoic Acid Metabolite) [periplasm]

579. Gemfibrozil M3 (Benzoic Acid Metabolite) diffusion extracellular to periplasm
   Gemfibrozil M3 (Benzoic Acid Metabolite) [extracellular] <=> Gemfibrozil M3 (Benzoic Acid Metabolite) [periplasm]

580. M2 Glucuronide diffusion extracellular to periplasm
   M2 Glucuronide [extracellular] <=> M2 Glucuronide [periplasm]

581. Glucuronate transport in via proton symport M2 Glucuronide, periplasmatic
   M2 Glucuronide [periplasm] + H+ [periplasm] => M2 Glucuronide [cytosol] + H+ [cytosol]

582. Beta-glucuronidase reaction product export Gemfibrozil M2 (Benzyl Alcohol Metabolite), periplasmatic
   Gemfibrozil M2 (Benzyl Alcohol Metabolite) [cytosol] => Gemfibrozil M2 (Benzyl Alcohol Metabolite) [periplasm]

583. Gemfibrozil M2 (Benzyl Alcohol Metabolite) diffusion extracellular to periplasm
   Gemfibrozil M2 (Benzyl Alcohol Metabolite) [extracellular] <=> Gemfibrozil M2 (Benzyl Alcohol Metabolite) [periplasm]

584. M1 Glucuronide diffusion extracellular to periplasm
   M1 Glucuronide [extracellular] <=> M1 Glucuronide [periplasm]

585. Glucuronate transport in via proton symport M1 Glucuronide, periplasmatic
   M1 Glucuronide [periplasm] + H+ [periplasm] => M1 Glucuronide [cytosol] + H+ [cytosol]

586. Beta-glucuronidase reaction product export Gemfibrozil M1 (4-Ring Hydroxylated Metabolite), periplasmatic
   Gemfibrozil M1 (4-Ring Hydroxylated Metabolite) [cytosol] => Gemfibrozil M1 (4-Ring Hydroxylated Metabolite) [periplasm]

587. Gemfibrozil M1 (4-Ring Hydroxylated Metabolite) diffusion extracellular to periplasm
   Gemfibrozil M1 (4-Ring Hydroxylated Metabolite) [extracellular] <=> Gemfibrozil M1 (4-Ring Hydroxylated Metabolite) [periplasm]

588. Beta-glucuronidase reaction product export Gemfibrozil, periplasmatic
   Gemfibrozil [cytosol] => Gemfibrozil [periplasm]

589. Gemfibrozil diffusion extracellular to periplasm
   Gemfibrozil [extracellular] <=> Gemfibrozil [periplasm]

590. Glucuronide-thiomethyl-acetaminophen conjugate diffusion extracellular to periplasm
   Glucuronide-thiomethyl-acetaminophen conjugate [extracellular] <=> Glucuronide-thiomethyl-acetaminophen conjugate [periplasm]

591. Glucuronate transport in via proton symport glucuronide-thiomethyl-acetaminophen conjugate, periplasmatic
   Glucuronide-thiomethyl-acetaminophen conjugate [periplasm] + H+ [periplasm] => Glucuronide-thiomethyl-acetaminophen conjugate [cytosol] + H+ [cytosol]

592. Hesperetin 3,7-Diglucuronide diffusion extracellular to periplasm
   Hesperetin 3,7-Diglucuronide [extracellular] <=> Hesperetin 3,7-Diglucuronide [periplasm]

593. Glucuronate transport in via proton symport Hesperetin 3 7-Diglucuronide, periplasmatic
   H+ [periplasm] + Hesperetin 3,7-Diglucuronide [periplasm] => H+ [cytosol] + Hesperetin 3,7-Diglucuronide [cytosol]

594. Hesperetin 3-O-Glucuronide 7-Sulfate diffusion extracellular to periplasm
   Hesperetin 3-O-Glucuronide 7-Sulfate [extracellular] <=> Hesperetin 3-O-Glucuronide 7-Sulfate [periplasm]

595. Glucuronate transport in via proton symport Hesperetin 3-O-Glucuronide 7-Sulfate, periplasmatic
   H+ [periplasm] + Hesperetin 3-O-Glucuronide 7-Sulfate [periplasm] => H+ [cytosol] + Hesperetin 3-O-Glucuronide 7-Sulfate [cytosol]

596. Hesperetin 3-O-Glucuronide (Aglycone Of Hesperidin) diffusion extracellular to periplasm
   Hesperetin 3-O-Glucuronide (Aglycone Of Hesperidin) [extracellular] <=> Hesperetin 3-O-Glucuronide (Aglycone Of Hesperidin) [periplasm]

597. Glucuronate transport in via proton symport Hesperetin 3-O-Glucuronide (Aglycone Of Hesperidin), periplasmatic
   H+ [periplasm] + Hesperetin 3-O-Glucuronide (Aglycone Of Hesperidin) [periplasm] => H+ [cytosol] + Hesperetin 3-O-Glucuronide (Aglycone Of Hesperidin) [cytosol]

598. Beta-glucuronidase reaction product export Hesperetin 3-O-Glucuronide (Aglycone Of Hesperidin), periplasmatic
   Hesperetin 3-O-Glucuronide (Aglycone Of Hesperidin) [cytosol] => Hesperetin 3-O-Glucuronide (Aglycone Of Hesperidin) [periplasm]

599. Beta-glucuronidase reaction product export Hesperetin 3-O-Sulfate, periplasmatic
   Hesperetin 3-O-Sulfate [cytosol] => Hesperetin 3-O-Sulfate [periplasm]

600. Hesperetin 3-O-Sulfate diffusion extracellular to periplasm
   Hesperetin 3-O-Sulfate [extracellular] <=> Hesperetin 3-O-Sulfate [periplasm]

601. Hesperetin 7-O-Glucuronide 3-Sulfate diffusion extracellular to periplasm
   Hesperetin 7-O-Glucuronide 3-Sulfate [extracellular] <=> Hesperetin 7-O-Glucuronide 3-Sulfate [periplasm]

602. Glucuronate transport in via proton symport Hesperetin 7-O-Glucuronide 3-Sulfate, periplasmatic
   H+ [periplasm] + Hesperetin 7-O-Glucuronide 3-Sulfate [periplasm] => H+ [cytosol] + Hesperetin 7-O-Glucuronide 3-Sulfate [cytosol]

603. Hesperetin 7-O-Glucuronide (Aglycone Of Hesperidin) diffusion extracellular to periplasm
   Hesperetin 7-O-Glucuronide (Aglycone Of Hesperidin) [extracellular] <=> Hesperetin 7-O-Glucuronide (Aglycone Of Hesperidin) [periplasm]

604. Glucuronate transport in via proton symport Hesperetin 7-O-Glucuronide (Aglycone Of Hesperidin), periplasmatic
   H+ [periplasm] + Hesperetin 7-O-Glucuronide (Aglycone Of Hesperidin) [periplasm] => H+ [cytosol] + Hesperetin 7-O-Glucuronide (Aglycone Of Hesperidin) [cytosol]

605. Beta-glucuronidase reaction product export Hesperetin 7-O-Glucuronide (Aglycone Of Hesperidin), periplasmatic
   Hesperetin 7-O-Glucuronide (Aglycone Of Hesperidin) [cytosol] => Hesperetin 7-O-Glucuronide (Aglycone Of Hesperidin) [periplasm]

606. Beta-glucuronidase reaction product export Hesperetin 7-O-Sulfate, periplasmatic
   Hesperetin 7-O-Sulfate [cytosol] => Hesperetin 7-O-Sulfate [periplasm]

607. Hesperetin 7-O-Sulfate diffusion extracellular to periplasm
   Hesperetin 7-O-Sulfate [extracellular] <=> Hesperetin 7-O-Sulfate [periplasm]

608. Beta-glucuronidase reaction product export Hesperetin, periplasmatic
   Hesperetin [cytosol] => Hesperetin [periplasm]

609. Hesperetin diffusion extracellular to periplasm
   Hesperetin [extracellular] <=> Hesperetin [periplasm]

610. Ibuprofen acyl glucuronide diffusion extracellular to periplasm
   Ibuprofen acyl glucuronide [extracellular] <=> Ibuprofen acyl glucuronide [periplasm]

611. Glucuronate transport in via proton symport ibuprofen acyl glucuronide, periplasmatic
   H+ [periplasm] + Ibuprofen acyl glucuronide [periplasm] => H+ [cytosol] + Ibuprofen acyl glucuronide [cytosol]

612. Beta-glucuronidase reaction product export ibuprofen-S, periplasmatic
   Ibuprofen-S [cytosol] => Ibuprofen-S [periplasm]

613. Ibuprofen-S diffusion extracellular to periplasm
   Ibuprofen-S [extracellular] <=> Ibuprofen-S [periplasm]

614. Indomethacin Glucuronide diffusion extracellular to periplasm
   Indomethacin Glucuronide [extracellular] <=> Indomethacin Glucuronide [periplasm]

615. Glucuronate transport in via proton symport Indomethacin Glucuronide, periplasmatic
   H+ [periplasm] + Indomethacin Glucuronide [periplasm] => H+ [cytosol] + Indomethacin Glucuronide [cytosol]

616. Beta-glucuronidase reaction product export Indomethacin, periplasmatic
   Indomethacin [cytosol] => Indomethacin [periplasm]

617. Indomethacin diffusion extracellular to periplasm
   Indomethacin [extracellular] <=> Indomethacin [periplasm]

618. Indanyl Glucuronide M1 diffusion extracellular to periplasm
   Indanyl Glucuronide M1 [extracellular] <=> Indanyl Glucuronide M1 [periplasm]

619. Glucuronate transport in via proton symport Indanyl Glucuronide M1, periplasmatic
   H+ [periplasm] + Indanyl Glucuronide M1 [periplasm] => H+ [cytosol] + Indanyl Glucuronide M1 [cytosol]

620. Beta-glucuronidase reaction product export Indinavir, periplasmatic
   Indinavir [cytosol] => Indinavir [periplasm]

621. Indinavir diffusion extracellular to periplasm
   Indinavir [extracellular] <=> Indinavir [periplasm]

622. Isosorbide 5-Mononitrate 2-Beta-D-Glucuronide diffusion extracellular to periplasm
   Isosorbide 5-Mononitrate 2-Beta-D-glucuronide [extracellular] <=> Isosorbide 5-Mononitrate 2-Beta-D-glucuronide [periplasm]

623. Glucuronate transport in via proton symport Isosorbide 5-Mononitrate 2-Beta-D-Glucuronide, periplasmatic
   H+ [periplasm] + Isosorbide 5-Mononitrate 2-Beta-D-glucuronide [periplasm] => H+ [cytosol] + Isosorbide 5-Mononitrate 2-Beta-D-glucuronide [cytosol]

624. Beta-glucuronidase reaction product export Isosorbide 5-Mononitrate, periplasmatic
   Isosorbide 5-Mononitrate [cytosol] => Isosorbide 5-Mononitrate [periplasm]

625. Isosorbide 5-Mononitrate  diffusion extracellular to periplasm
   Isosorbide 5-Mononitrate [extracellular] <=> Isosorbide 5-Mononitrate [periplasm]

626. Ketoprofen Glucuronide diffusion extracellular to periplasm
   Ketoprofen Glucuronide [extracellular] <=> Ketoprofen Glucuronide [periplasm]

627. Glucuronate transport in via proton symport Ketoprofen Glucuronide, periplasmatic
   H+ [periplasm] + Ketoprofen Glucuronide [periplasm] => H+ [cytosol] + Ketoprofen Glucuronide [cytosol]

628. Beta-glucuronidase reaction product export Ketoprofen (2-(3-Benzoylphenyl)Propionic Acid), periplasmatic
   Ketoprofen (2-(3-Benzoylphenyl)Propionic Acid) [cytosol] => Ketoprofen (2-(3-Benzoylphenyl)Propionic Acid) [periplasm]

629. Ketoprofen (2-(3-Benzoylphenyl)Propionic Acid) diffusion extracellular to periplasm
   Ketoprofen (2-(3-Benzoylphenyl)Propionic Acid) [extracellular] <=> Ketoprofen (2-(3-Benzoylphenyl)Propionic Acid) [periplasm]

630. Beta-glucuronidase reaction product export Losartan-E3174/ losartan-M6, periplasmatic
   Losartan-E3174/ losartan-M6 [cytosol] => Losartan-E3174/ losartan-M6 [periplasm]

631. Losartan-E3174/ losartan-M6 diffusion extracellular to periplasm
   Losartan-E3174/ losartan-M6 [extracellular] <=> Losartan-E3174/ losartan-M6 [periplasm]

632. Losartan-N1-glucuronide diffusion extracellular to periplasm
   Losartan-N1-glucuronide [extracellular] <=> Losartan-N1-glucuronide [periplasm]

633. Glucuronate transport in via proton symport Losartan-N1-glucuronide, periplasmatic
   H+ [periplasm] + Losartan-N1-glucuronide [periplasm] => H+ [cytosol] + Losartan-N1-glucuronide [cytosol]

634. Losartan-M4 (glucuronide derivative) diffusion extracellular to periplasm
   Losartan-M4 (glucuronide derivative) [extracellular] <=> Losartan-M4 (glucuronide derivative) [periplasm]

635. Glucuronate transport in via proton symport Losartan-M4 (glucuronide derivative), periplasmatic
   H+ [periplasm] + Losartan-M4 (glucuronide derivative) [periplasm] => H+ [cytosol] + Losartan-M4 (glucuronide derivative) [cytosol]

636. Losartan-N2-glucuronide / Losartan-M7 diffusion extracellular to periplasm
   Losartan-N2-glucuronide / Losartan-M7 [extracellular] <=> Losartan-N2-glucuronide / Losartan-M7 [periplasm]

637. Glucuronate transport in via proton symport Losartan-N2-glucuronide / Losartan-M7, periplasmatic
   H+ [periplasm] + Losartan-N2-glucuronide / Losartan-M7 [periplasm] => H+ [cytosol] + Losartan-N2-glucuronide / Losartan-M7 [cytosol]

638. Beta-glucuronidase reaction product export Losartan, periplasmatic
   Losartan [cytosol] => Losartan [periplasm]

639. Losartan diffusion extracellular to periplasm
   Losartan [extracellular] <=> Losartan [periplasm]

640. Midazolam-Glucuronide diffusion extracellular to periplasm
   Midazolam-Glucuronide [extracellular] <=> Midazolam-Glucuronide [periplasm]

641. Glucuronate transport in via proton symport Midazolam-glucuronide, periplasmatic
   H+ [periplasm] + Midazolam-Glucuronide [periplasm] => H+ [cytosol] + Midazolam-Glucuronide [cytosol]

642. Midazolam Glucuronide diffusion extracellular to periplasm
   Midazolam Glucuronide [extracellular] <=> Midazolam Glucuronide [periplasm]

643. Glucuronate transport in via proton symport Midazolam Glucuronide, periplasmatic
   H+ [periplasm] + Midazolam Glucuronide [periplasm] => H+ [cytosol] + Midazolam Glucuronide [cytosol]

644. Beta-glucuronidase reaction product export Midazolam, periplasmatic
   Midazolam [cytosol] => Midazolam [periplasm]

645. Midazolam diffusion extracellular to periplasm
   Midazolam [extracellular] <=> Midazolam [periplasm]

646. Misonidazole Glucuronide diffusion extracellular to periplasm
   Misonidazole Glucuronide [extracellular] <=> Misonidazole Glucuronide [periplasm]

647. Glucuronate transport in via proton symport Misonidazole Glucuronide, periplasmatic
   H+ [periplasm] + Misonidazole Glucuronide [periplasm] => H+ [cytosol] + Misonidazole Glucuronide [cytosol]

648. Beta-glucuronidase reaction product export Misonidazole, periplasmatic
   Misonidazole [cytosol] => Misonidazole [periplasm]

649. Misonidazole diffusion extracellular to periplasm
   Misonidazole [extracellular] <=> Misonidazole [periplasm]

650. Morphine 3-Glucuronide diffusion extracellular to periplasm
   Morphine 3-Glucuronide [extracellular] <=> Morphine 3-Glucuronide [periplasm]

651. Glucuronate transport in via proton symport Morphine 3-Glucuronide, periplasmatic
   H+ [periplasm] + Morphine 3-Glucuronide [periplasm] => H+ [cytosol] + Morphine 3-Glucuronide [cytosol]

652. Morphine 6-Glucuronide diffusion extracellular to periplasm
   Morphine 6-Glucuronide [extracellular] <=> Morphine 6-Glucuronide [periplasm]

653. Glucuronate transport in via proton symport Morphine 6-Glucuronide, periplasmatic
   H+ [periplasm] + Morphine 6-Glucuronide [periplasm] => H+ [cytosol] + Morphine 6-Glucuronide [cytosol]

654. Beta-glucuronidase reaction product export Morphine, periplasmatic
   Morphine [cytosol] => Morphine [periplasm]

655. Morphine diffusion extracellular to periplasm
   Morphine [extracellular] <=> Morphine [periplasm]

656. Metronidazole Beta-D-Glucuronide diffusion extracellular to periplasm
   Metronidazole Beta-D-glucuronide [extracellular] <=> Metronidazole Beta-D-glucuronide [periplasm]

657. Glucuronate transport in via proton symport Metronidazole Beta-D-Glucuronide, periplasmatic
   H+ [periplasm] + Metronidazole Beta-D-glucuronide [periplasm] => H+ [cytosol] + Metronidazole Beta-D-glucuronide [cytosol]

658. Beta-glucuronidase reaction product export Metronidazole, periplasmatic
   Metronidazole [cytosol] => Metronidazole [periplasm]

659. Metronidazole diffusion extracellular to periplasm
   Metronidazole [extracellular] <=> Metronidazole [periplasm]

660. Nisoldipine (M5) Glucuronide diffusion extracellular to periplasm
   Nisoldipine (M5) Glucuronide [extracellular] <=> Nisoldipine (M5) Glucuronide [periplasm]

661. Glucuronate transport in via proton symport Nisoldipine (M5) Glucuronide, periplasmatic
   H+ [periplasm] + Nisoldipine (M5) Glucuronide [periplasm] => H+ [cytosol] + Nisoldipine (M5) Glucuronide [cytosol]

662. Beta-glucuronidase reaction product export Nisoldipine (M5), periplasmatic
   Nisoldipine (M5) [cytosol] => Nisoldipine (M5) [periplasm]

663. Nisoldipine (M5) diffusion extracellular to periplasm
   Nisoldipine (M5) [extracellular] <=> Nisoldipine (M5) [periplasm]

664. Norverapamil Glucuronide diffusion extracellular to periplasm
   Norverapamil Glucuronide [extracellular] <=> Norverapamil Glucuronide [periplasm]

665. Glucuronate transport in via proton symport Norverapamil Glucuronide, periplasmatic
   H+ [periplasm] + Norverapamil Glucuronide [periplasm] => H+ [cytosol] + Norverapamil Glucuronide [cytosol]

666. Norverapamil diffusion extracellular to periplasm
   Norverapamil [extracellular] <=> Norverapamil [periplasm]

667. N-Hydroxylated Phenacetin Glucuronide diffusion extracellular to periplasm
   N-Hydroxylated Phenacetin Glucuronide [extracellular] <=> N-Hydroxylated Phenacetin Glucuronide [periplasm]

668. Glucuronate transport in via proton symport N-Hydroxylated Phenacetin Glucuronide, periplasmatic
   N-Hydroxylated Phenacetin Glucuronide [periplasm] + H+ [periplasm] => N-Hydroxylated Phenacetin Glucuronide [cytosol] + H+ [cytosol]

669. Beta-glucuronidase reaction product export N-Hydroxylated Phenacetin, periplasmatic
   N-Hydroxylated Phenacetin [cytosol] => N-Hydroxylated Phenacetin [periplasm]

670. N-Hydroxylated Phenacetin diffusion extracellular to periplasm
   N-Hydroxylated Phenacetin [extracellular] <=> N-Hydroxylated Phenacetin [periplasm]

671. O-Desmethylepigalantamine Glucuronide diffusion extracellular to periplasm
   O-Desmethylepigalantamine Glucuronide [extracellular] <=> O-Desmethylepigalantamine Glucuronide [periplasm]

672. Glucuronate transport in via proton symport O-Desmethylepigalantamine Glucuronide, periplasmatic
   H+ [periplasm] + O-Desmethylepigalantamine Glucuronide [periplasm] => H+ [cytosol] + O-Desmethylepigalantamine Glucuronide [cytosol]

673. Beta-glucuronidase reaction product export O-Desmethylepigalantamine, periplasmatic
   O-Desmethylepigalantamine [cytosol] => O-Desmethylepigalantamine [periplasm]

674. O-Desmethylepigalantamine diffusion extracellular to periplasm
   O-Desmethylepigalantamine [extracellular] <=> O-Desmethylepigalantamine [periplasm]

675. O-Desmethylgalantamine Glucuronide diffusion extracellular to periplasm
   O-Desmethylgalantamine Glucuronide [extracellular] <=> O-Desmethylgalantamine Glucuronide [periplasm]

676. Glucuronate transport in via proton symport O-Desmethylgalantamine Glucuronide, periplasmatic
   H+ [periplasm] + O-Desmethylgalantamine Glucuronide [periplasm] => H+ [cytosol] + O-Desmethylgalantamine Glucuronide [cytosol]

677. Beta-glucuronidase reaction product export O-Desmethylgalantamine, periplasmatic
   O-Desmethylgalantamine [cytosol] => O-Desmethylgalantamine [periplasm]

Subsystem: Transport, periplasmatic